1249615.4 (emmamglass/PATHGENN): D-Arginine and D-ornithine metabolism
Organism: Mycobacterium tuberculosis K
4 reactions and 4 genes.
The model file names no subsystems; reactions are grouped by the subsystem or pathway that their identifiers have in BiGG, VMH, KEGG or MetaCyc, so a group may be only a fragment of its pathway.
Identifiers like mtg:MRGA327_06630 are KEGG genes, often of other species, which seem to stand in for this genome's matching genes.

1. D-Arginine:oxygen oxidoreductase (deaminating) (rxn02091_c), EC 1.4.3.3
   D-Arginine + H2O + O2 => 2-Oxo-5-guanidinopentanoate + NH3 + H2O2  (cytosol)
   Genes: mtu:Rv1905c

2. D-Ornithine:oxygen oxidoreductase (deaminating) (rxn01778_c), EC 1.4.3.3
   D-Ornithine + H2O + O2 => 2-Oxo-5-aminovalerate + NH3 + H2O2  (cytosol)
   Genes: mtu:Rv1905c

3. D-Threo-2,4-Diaminopentanoate:Nadp+ Oxidoreductase(Deaminating) (rxn02931_c), EC 1.4.1.12
   2,4-Diaminopentanoate + H2O + NADP <=> 2-Amino-4-oxopentanoate + NADPH + NH3 + H+  (cytosol)
   Genes: mtg:MRGA327_06630 or mtu:Rv0926c or mdu:MDUV_00200

4. D-threo-2,4-diaminopentanoate:NAD+ oxidoreductase (deaminating) (rxn02930_c), EC 1.4.1.12
   H2O + NAD + 2,4-Diaminopentanoate <=> NADH + NH3 + H+ + 2-Amino-4-oxopentanoate  (cytosol)
   Genes: mtg:MRGA327_06630 or mtu:Rv0926c or mdu:MDUV_00200

Genes: mtu:Rv1905c, mtg:MRGA327_06630, mtu:Rv0926c, mdu:MDUV_00200